AGORA2 Aeromonas hydrophila 187: Fluorobenzoate degradation
Organism: Aeromonas hydrophila 187
3 reactions and 1 gene.

1. 3-fluorocyclohexadiene-cis,cis-1,2-diol-1-carboxylate:NAD+oxidoreductase (decarboxylating)
   3-Fluorocyclohexadiene-cis,cis-1,2-diol-1-carboxylate + NAD+ -> 3-Fluorocatechol + CO2 + NADH  (cytosol)
   Genes: WP_017781354.1

2. 4-fluorocyclohexadiene-cis,cis-1,2-diol-1-carboxylate:NAD+oxidoreductase (decarboxylating)
   4-Fluorocyclohexadiene-cis,cis-1,2-diol-1-carboxylate + NAD+ <-> 4-Fluorocatechol + CO2 + NADH  (cytosol)
   Genes: WP_017781354.1

3. 5-Fluorocyclohexadiene-cis,cis-1,2-diol-1-carboxylate:NAD+oxidoreductase (decarboxylating)
   5-Fluorocyclohexadiene-cis,cis-1,2-diol-1-carboxylate + NAD+ <-> 4-Fluorocatechol + CO2 + NADH  (cytosol)
   Genes: WP_017781354.1